NAD metabolism in Prevotella veroralis DSM 19559
Subsystem of AGORA2 Prevotella veroralis DSM 19559, a genome-scale metabolic model of Prevotella veroralis DSM 19559, version 2.01. It holds 14 reactions and 13 genes.
Reactions are grouped by the subsystem they have in other AGORA2 strains.

- ATP + Nicotinamide adenine dinucleotide → ADP + proton + Nicotinamide adenine dinucleotide phosphate in the cytoplasm. NAD Kinase (EC 2.7.1.23), encoded by g.29670.CDS.1795.
- dTTP + Nicotinamide adenine dinucleotide → dTDP + proton + Nicotinamide adenine dinucleotide phosphate in the cytoplasm. NAD kinase (dTTP) (EC 2.7.1.23), encoded by g.29670.CDS.1795.
- ATP + proton + NMN → Nicotinamide adenine dinucleotide + Diphosphate in the cytoplasm. nicotinamide-nucleotide adenylyltransferase (EC 2.7.7.1, 2.7.7.18), encoded by g.29670.CDS.1893.
- ADP + proton + NMN → ATP + N-Ribosylnicotinamide in the cytoplasm. NMN phosphatase (EC 3.1.3.2), encoded by g.29670.CDS.1396.
- hydrogenphosphate + N-Ribosylnicotinamide ⇌ proton + Nicotinamide + alpha-D-Ribose 1-phosphate in the cytoplasm. Purine-Nucleoside Phosphorylase (EC 2.4.2.-, 2.4.2.1), encoded by g.29670.CDS.2146 or g.29670.CDS.1117.
- Water + Nicotinamide → Nicotinate + Ammonium in the cytoplasm. nicotinamidase (EC 3.5.1.19), encoded by g.29670.CDS.775.
- proton + Nicotinate + 5-Phospho-alpha-D-ribose 1-diphosphate → Nicotinate D-ribonucleotide + Diphosphate in the cytoplasm. NAPRTase (EC 2.4.2.11), encoded by g.29670.CDS.1731.
- ATP + proton + Nicotinate D-ribonucleotide → Deamino-NAD+ + Diphosphate in the cytoplasm. Nicotinate-Nucleotide Adenylyltransferase (EC 2.7.7.1, 2.7.7.18), encoded by 1122993.3.1147_4.peg.
- ATP + Deamino-NAD+ + Ammonium → AMP + proton + Nicotinamide adenine dinucleotide + Diphosphate in the cytoplasm. NAD synthase (nh3) (EC 6.3.1.5, 6.3.5.1), encoded by 1122993.3.2303.peg.
- ATP + Deamino-NAD+ + L-glutamine + Water → AMP + L-glutamate + proton + Nicotinamide adenine dinucleotide + Diphosphate in the cytoplasm. NAD Synthase (Glutamine-Hydrolysing) (EC 6.3.5.1), encoded by g.29670.CDS.2070.
- 5,6-Dimethylbenzimidazole + Nicotinate D-ribonucleotide → N1-(5-Phospho-alpha-D-ribosyl)-5,6-dimethylbenzimidazole + proton + Nicotinate in the cytoplasm. Nicotinate-nucleotide dimethylbenzimidazole phosphoribosyltransferase (EC 2.4.2.21), no gene assigned.
- proton + Nicotinate + alpha-D-Ribose 1-phosphate ⇌ Nicotinate D-ribonucleoside + hydrogenphosphate in the cytoplasm. nucleotide phosphatase (EC 2.4.2.1), encoded by g.29670.CDS.1117 or g.29670.CDS.2146.
- ATP + Nicotinate D-ribonucleoside → ADP + proton + Nicotinate D-ribonucleotide in the cytoplasm. Nicotinate D-Ribonucleoside Kinase (EC 2.7.1.173), no gene assigned.
- Water + Nicotinate D-ribonucleotide → Nicotinate D-ribonucleoside + hydrogenphosphate in the cytoplasm. Nicotinate D-Ribonucleotide Phosphohydrolase (EC 3.1.3.-, 3.1.3.5), encoded by g.29670.CDS.1956 or g.29670.CDS.995 or g.29670.CDS.1112.